Path2Models BMID000000140932: Citrate cycle (TCA cycle)
Organism: Niastella koreensis (strain DSM 17620 / KACC 11465 / GR20-10)
26 reactions and 48 genes.
The model assigns no subsystems; reactions are grouped by the KEGG pathway of their KEGG reaction, so a group may be only a fragment of its pathway. Arrows are two-way because the pipeline did not curate directions.

reaction | equation | compartment | EC | gene rule | PMID
MNXR5404_i: oxalosuccinate carboxy-lyase (2-oxoglutarate-forming) | H(+) + oxalatosuccinate(3-) ⇌ CO(2) + 2-oxoglutarate | intracellular | 1.1.1.41, 1.1.1.42, 4.1.1.- | Niako_4370 or Niako_6867 or MetaCyc_GHC3_4408_MONOMER or MetaCyc_GHC3_6946_MONOMER | -
MNXR3972_i: 2-oxoglutarate:ferredoxin oxidoreductase (decarboxylating) | 2 H(+) + CO(2) + 2 reduced ferredoxin + succinyl-CoA(5-) ⇌ CoA + 2 oxidized ferredoxin + 2-oxoglutarate | intracellular | 1.2.7.3 | Niako_6514 or Niako_6644 or Niako_4239 or Niako_4385 or Niako_4417 or Niako_5041 or Niako_5042 | -
MNXR59171_i: R00621 | 2 H(+) + 2-oxoglutarate + Thiamine diphosphate ⇌ CO(2) + 3-Carboxy-1-hydroxypropyl-ThPP | intracellular | 1.2.4.2 | Niako_4239 or Niako_5041 or Niako_4385 or Niako_4417 or Niako_5042 or Niako_6514 or Niako_6644 | -
MNXR59473_i: R03316 | [Dihydrolipoyllysine-residue succinyltransferase] S-succinyldihydrolipoyllysine + Thiamine diphosphate ⇌ 3-Carboxy-1-hydroxypropyl-ThPP + Enzyme N6-(lipoyl)lysine | intracellular | 1.2.4.2 | Niako_4239 or Niako_5041 or Niako_4385 or Niako_4417 or Niako_5042 or Niako_6514 or Niako_6644 | -
MNXR59470_i: R03270 | H(+) + [Dihydrolipoyllysine-residue acetyltransferase] S-acetyldihydrolipoyllysine + Thiamine diphosphate ⇌ 2-Hydroxyethyl-ThPP + Enzyme N6-(lipoyl)lysine | intracellular | 1.2.4.1 | Niako_1591 or Niako_2025 or Niako_2285 or Niako_2286 or Niako_2284 or Niako_4385 or Niako_5523 | -
MNXR59103_i: pyruvate:thiamin diphosphate acetaldehydetransferase (decarboxylating) | H(+) + H(+) + pyruvate + Thiamine diphosphate ⇌ CO(2) + 2-Hydroxyethyl-ThPP | intracellular | 1.2.4.1, 2.2.1.6, 4.1.1.1 | Niako_1591 or Niako_2025 or Niako_2285 or Niako_2286 or Niako_0103 or Niako_0105 or Niako_4237 or Niako_2284 or Niako_4385 or Niako_5523 or MetaCyc_GHC3_186_MONOMER or MetaCyc_GHC3_1610_MONOMER or MetaCyc_GHC3_2047_MONOMER or MetaCyc_GHC3_2308_MONOMER or MetaCyc_GHC3_2309_MONOMER or MetaCyc_GHC3_6522_MONOMER | -
MNXR4383_i: ATP:oxaloacetate carboxy-lyase (transphosphorylating;phosphoenolpyruvate-forming) | CO(2) + ADP + phosphoenolpyruvate ⇌ ATP + oxaloacetate | intracellular | 4.1.1.49 | Niako_5471 or Niako_0113 or MetaCyc_GHC3_115_MONOMER or MetaCyc_GHC3_5530_MONOMER | -
MNXR1298_i: acetyl-CoA:oxaloacetate C-acetyltransferase (thioester-hydrolysing) | H2O + acetyl-CoA(4-) + oxaloacetate ⇌ H(+) + CoA + citrate | intracellular | 2.3.3.1, 2.3.3.3, 4.1.3.7 | Niako_5457 or MetaCyc_GHC3_5516_MONOMER | -
MNXR443_i: citrate hydro-lyase (cis-aconitate-forming) | H2O + cis-aconitate(3-) ⇌ citrate | intracellular | 4.2.1.3, 4.2.1.4 | Niako_4481 or MetaCyc_GHC3_4519_MONOMER | -
MNXR389_i: acetyl-CoA:oxaloacetate C-acetyltransferase [(pro-S)-carboxymethyl-forming, ADP-phosphorylating] | CoA + citrate + ATP ⇌ acetyl-CoA(4-) + oxaloacetate + ADP + phosphate | intracellular | 2.3.3.8, 4.1.3.6 | Niako_5457 | -
MNXR15075_i: acetyl-CoA:enzyme N6-(dihydrolipoyl)lysine S-acetyltransferase | dihydrolipoylprotein + acetyl-CoA(4-) ⇌ CoA + [Dihydrolipoyllysine-residue acetyltransferase] S-acetyldihydrolipoyllysine | intracellular | 2.3.1.12 | Niako_2284 or Niako_5523 or Niako_1591 or Niako_2025 or Niako_2285 or Niako_2286 or Niako_4385 | -
MNXR56605_i: pyruvate:ferredoxin 2-oxidoreductase (CoA-acetylating) | H(+) + CO(2) + reduced ferredoxin + acetyl-CoA(4-) ⇌ CoA + oxidized ferredoxin + pyruvate | intracellular | 1.2.7.-, 1.2.7.1 | Niako_1591 or Niako_2025 or Niako_2284 or Niako_2285 or Niako_2286 or Niako_4385 or Niako_5523 or Niako_1259 or MetaCyc_GHC3_1277_MONOMER | -
MNXR4112_i: Pyruvate:carbon-dioxide ligase (ADP-forming) | pyruvate + ATP + bicarbonate ⇌ H(+) + oxaloacetate + ADP + phosphate | intracellular | 6.4.1.1 | Niako_0573 or MetaCyc_GHC3_580_MONOMER | -
MNXR3464_i: (S)-malate:NAD+ oxidoreductase | H(+) + NADH(2-) + oxaloacetate ⇌ NAD(+) + (S)-malate | intracellular | 1.1.1.299, 1.1.1.37, 1.1.1.38 | Niako_0304 | -
MNXR2338_i: (S)-malate hydro-lyase (fumarate-forming) | H2O + fumarate(2-) ⇌ (S)-malate | intracellular | 4.2.1.2 | Niako_5629 or MetaCyc_GHC3_5690_MONOMER | -
MNXR60456_i: enzyme N6-(dihydrolipoyl)lysine:NAD+ oxidoreductase | H(+) + NADH(2-) + Enzyme N6-(lipoyl)lysine ⇌ dihydrolipoylprotein + NAD(+) | intracellular | 1.8.1.4 | Niako_4385 or Niako_4239 or Niako_4417 or Niako_5041 or Niako_5042 or Niako_6514 or Niako_6644 or Niako_0184 or Niako_6452 or Niako_1591 or Niako_2025 or Niako_2284 or Niako_2285 or Niako_2286 or Niako_5523 | -
MNXR15076_i: succinyl-CoA:enzyme N6-(dihydrolipoyl)lysine S-succinyltransferase | dihydrolipoylprotein + succinyl-CoA(5-) ⇌ CoA + [Dihydrolipoyllysine-residue succinyltransferase] S-succinyldihydrolipoyllysine | intracellular | 2.3.1.61 | Niako_4417 or Niako_5042 or Niako_4239 or Niako_4385 or Niako_5041 or Niako_6514 or Niako_6644 | -
MNXR31728_i: Isocitrate:NAD+ oxidoreductase (decarboxylating) | NAD(+) + isocitrate(3-) ⇌ NADH(2-) + CO(2) + 2-oxoglutarate | intracellular | 1.1.1.286, 1.1.1.41 | Niako_4370 or Niako_6867 | -
MNXR55831_i: GTP:oxaloacetate carboxy-lyase (adding GTP;phosphoenolpyruvate-forming) | H(+) + oxaloacetate + GTP ⇌ CO(2) + GDP(2-) + phosphoenolpyruvate | intracellular | 4.1.1.32 | Niako_0113 or Niako_5471 or MetaCyc_GHC3_115_MONOMER or MetaCyc_GHC3_5530_MONOMER | -
MNXR57656_i: ITP:oxaloacetate carboxy-lyase (adding ITP; phosphoenolpyruvate-forming) | H(+) + CO(2) + phosphoenolpyruvate + IDP ⇌ ITP(3-) + oxaloacetate | intracellular | 4.1.1.32, 4.1.1.49 | Niako_0113 or Niako_5471 | -
MNXR59181_i: Succinate:CoA ligase (IDP-forming) | H(+) + phosphate + IDP + succinyl-CoA(5-) ⇌ CoA + succinate(2-) + ITP(3-) | intracellular | 6.2.1.4 | Niako_0138 or Niako_0380 | -
MNXR4958_i: Succinate:CoA ligase (ADP-forming) | ADP + phosphate + succinyl-CoA(5-) ⇌ CoA + succinate(2-) + ATP | intracellular | 6.2.1.4, 6.2.1.5 | Niako_0138 or Niako_0380 | -
MNXR55927_i: Succinate:CoA ligase (GDP-forming) | H(+) + CoA + succinate(2-) + GTP ⇌ GDP(2-) + phosphate + succinyl-CoA(5-) | intracellular | 6.2.1.4 | Niako_0138 or Niako_0380 | -
MNXR35686_i: Succinate:ubiquinone oxidoreductase | succinate(2-) + Ubiquinone ⇌ Ubiquinol + fumarate(2-) | intracellular | 1.3.5.1 | Niako_0892 or Niako_0893 or Niako_0894 | -
MNXR35657_i: Isocitrate:NADP+ oxidoreductase | H(+) + oxalatosuccinate(3-) + NADPH ⇌ NADP(+) + isocitrate(3-) | intracellular | 1.1.1.42 | Niako_4370 or Niako_6867 | -
MNXR30609_i: isocitrate hydro-lyase (cis-aconitate-forming) | H2O + cis-aconitate(3-) ⇌ isocitrate(3-) | intracellular | 4.2.1.3 | Niako_4481 | -